One subsystem of Path2Models BMID000000141128, a genome-scale metabolic model of Pantoea sp. (strain At-9b): 20 reactions and 26 genes.
The model assigns no subsystems; reactions are grouped by the KEGG pathway of their KEGG reaction, so a group may be only a fragment of its pathway. Arrows are two-way because the pipeline did not curate directions.

reaction | equation | compartment | EC | gene rule | PMID
D-glycero-beta-D-manno-heptose-7-phosphate aldose-ketose-isomerase | sedoheptulose 7-phosphate(2-) ⇌ D-glycero-beta-D-manno-heptose 7-phosphate | intracellular | 5.3.1.28 | Pat9b_0815 | -
ATP:D-glycero-beta-D-manno-heptose 7-phosphate 1-phosphotransferase | H(+) + D-glycero-beta-D-manno-heptose 1,7-bisphosphate + ADP ⇌ D-glycero-beta-D-manno-heptose 7-phosphate + ATP | intracellular | 2.7.1.167 | Pat9b_3390 | -
D-glycero-beta-D-manno-heptose 1,7-bisphosphate 7-phosphohydrolase | D-glycero-beta-D-manno-heptose 1,7-bisphosphate + H2O ⇌ D-glycero-beta-D-manno-heptose 1-phosphate + phosphate | intracellular | 3.1.3.82 | Pat9b_0780 or MetaCyc_GI0L_806_MONOMER | -
ATP:D-glycero-beta-D-manno-heptose 1-phosphate adenylyltransferase | H(+) + D-glycero-beta-D-manno-heptose 1-phosphate + ATP ⇌ diphosphate(3-) + ADP-D-glycero-D-manno-heptose(2-) | intracellular | 2.7.7.70 | Pat9b_3390 or MetaCyc_GI0L_3474_MONOMER | -
ADP-D-glycero-D-manno-heptose 6-epimerase | ADP-D-glycero-D-manno-heptose(2-) ⇌ ADP-L-glycero-beta-D-manno-heptose | intracellular | 5.1.3.20 | Pat9b_3895 or MetaCyc_GI0L_3997_MONOMER | -
CTP:3-deoxy-D-manno-octulosonate cytidylyltransferase | H(+) + diphosphate(3-) + CMP-3-deoxy-D-manno-octulosonate ⇌ CTP(3-) + 3-deoxy-D-manno-octulosonate | intracellular | 2.7.7.38 | Pat9b_1336 or MetaCyc_GI0L_1382_MONOMER | -
3-Deoxy-D-manno-octulosonate-8-phosphate 8-phosphohydrolase | phosphate + 3-deoxy-D-manno-octulosonate ⇌ 8-phosphonato-3-deoxy-D-manno-oct-2-ulosonate(3-) + H2O | intracellular | 3.1.3.45 | Pat9b_0466 or MetaCyc_GI0L_486_MONOMER | -
phosphoenolpyruvate:D-arabinose-5-phosphate C-(1-carboxyvinyl)transferase (phosphate-hydrolysing, 2-carboxy-2-oxoethyl-forming) | D-arabinose 5-phosphate + H2O + phosphoenolpyruvate ⇌ 8-phosphonato-3-deoxy-D-manno-oct-2-ulosonate(3-) + phosphate | intracellular | 2.5.1.55, 4.1.2.16 | Pat9b_2342 or MetaCyc_GI0L_2399_MONOMER | -
R05075 | holo-[acyl-carrier protein] + Kdo2-lipid A(6-) ⇌ (KDO)2-(lauroyl)-lipid IVA + myristoyl-[acyl-carrier protein] | intracellular | 2.3.1.- | Pat9b_2304 | -
R05146 | (KDO)2-(lauroyl)-lipid IVA + holo-[acyl-carrier protein] ⇌ a dodecanoyl-[acp] + (KDO)2-lipid IVA | intracellular | 2.3.1.- | Pat9b_1444 | -
CMP-3-deoxy-D-manno-oct-2-ulosonate:(KDO)-lipid IVA 3-deoxy-D-manno-oct-2-ulosonate transferase | H(+) + CMP + (KDO)2-lipid IVA ⇌ (KDO)-lipid IVA + CMP-3-deoxy-D-manno-octulosonate | intracellular | 2.4.99.13 | Pat9b_3903 | -
CMP-3-deoxy-D-manno-oct-2-ulosonate:lipid IVA 3-deoxy-D-manno-oct-2-ulosonate transferase | H(+) + (KDO)-lipid IVA + CMP ⇌ lipid IVA(4-) + CMP-3-deoxy-D-manno-octulosonate | intracellular | 2.4.99.12 | Pat9b_3903 | -
ATP:2,3,2',3'-tetrakis(3-hydroxytetradecanoyl)-D-glucosaminyl-beta-D-1,6-glucosaminyl-alpha-phosphate 4-O'-phosphotransferase | H(+) + lipid IVA(4-) + ADP ⇌ lipid A disaccharide + ATP | intracellular | 2.7.1.130 | Pat9b_1333 or MetaCyc_GI0L_1379_MONOMER | -
UDP-2,3-bis(3-hydroxytetradecanoyl)glucosamine:2,3-bis-(3-hydroxytetradecanoyl)-alpha-D-glucosaminyl-1-phosphate 2,3-bis(3-hydroxytetradecanoyl)-glucosaminyltransferase | H(+) + lipid A disaccharide + UDP ⇌ UDP-2,3-bis(3-hydroxytetradecanoyl)-D-glucosamine(2-) + lipid X(2-) | intracellular | 2.4.1.182 | Pat9b_0763 or MetaCyc_GI0L_789_MONOMER | -
UDP-2,3-bis[(3R)-3-hydroxymyristoyl]-alpha-D-glucosamine 2,3-bis[(3R)-3-hydroxymyristoyl]-beta-D-glucosaminyl 1-phosphate phosphohydrolase | 2 H(+) + lipid X(2-) + UMP(2-) ⇌ UDP-2,3-bis(3-hydroxytetradecanoyl)-D-glucosamine(2-) + H2O | intracellular | 3.6.1.54 | Pat9b_1006 or MetaCyc_GI0L_1041_MONOMER | -
(3R)-3-hydroxymyristoyl-[acyl-carrier protein]:UDP-3-O-[(3R)-3-hydroxymyristoyl]-alpha-D-glucosamine N-acetyltransferase | UDP-2,3-bis(3-hydroxytetradecanoyl)-D-glucosamine(2-) + holo-[acyl-carrier protein] ⇌ (3R)-3-Hydroxytetradecanoyl-[acyl-carrier protein] + UDP-3-O-[(3R)-3-hydroxytetradecanoyl]-D-glucosamine(1-) | intracellular | 2.3.1.191 | Pat9b_0760 | -
(R)-3-Hydroxytetradecanoly-[acyl-carrier-protein]:UDP-N-acetyl-glucosamine 3-O-(3-hydroxytetradecanoyl)transferase | UDP-3-O-[(3R)-3-hydroxytetradecanoyl]-N-acetyl-alpha-D-glucosamine + holo-[acyl-carrier protein] ⇌ (3R)-3-Hydroxytetradecanoyl-[acyl-carrier protein] + UDP-N-acetyl-alpha-D-glucosamine(2-) | intracellular | 2.3.1.129 | Pat9b_0762 | -
UDP-3-O-[(3R)-3-hydroxymyristoyl]-N-acetylglucosamine amidohydrolase | H2O + UDP-3-O-[(3R)-3-hydroxytetradecanoyl]-N-acetyl-alpha-D-glucosamine ⇌ UDP-3-O-[(3R)-3-hydroxytetradecanoyl]-D-glucosamine(1-) + acetate | intracellular | 3.5.1.108 | Pat9b_0670 or MetaCyc_GI0L_696_MONOMER | -
D-glycero-alpha-D-manno-heptose 1,7-bisphosphate 7-phosphohydrolase | H2O + D-glycero-alpha-D-manno-heptose 1,7-bisphosphate ⇌ D-glycero-alpha-D-manno-heptose 1-phosphate + phosphate | intracellular | 3.1.3.83 | Pat9b_0780 | -
D-glycero-alpha-D-manno-heptose 7-phosphate aldose-ketose-isomerase | sedoheptulose 7-phosphate(2-) ⇌ D-glycero-alpha-D-manno-heptose 7-phosphate | intracellular | 5.3.1.28 | Pat9b_0815 | -

Subsystem: Lipopolysaccharide biosynthesis